698958.3 (emmamglass/bacterialvaginosis_interactions): Riboflavin metabolism
Organism: Gardnerella pickettii 00703Bmash
5 reactions and 4 genes.
The model file names no subsystems; reactions are grouped by the subsystem or pathway that their identifiers have in BiGG, VMH, KEGG or MetaCyc, so a group may be only a fragment of its pathway.
The model names genes by KEGG entries, such as clt:CM240_0372. These are probably homologs, not this organism's own genes.

1. 5-amino-6-(5-phosphoribitylamino)uracil phosphatase (rxn31834_c), EC 3.1.3.-, 3.1.3.104
   5-Amino-6--5-phosphoribitylaminouracil + H2O → 4--1-D-Ribitylamino-5-aminouracil + Phosphate  (cytosol)
   Genes: clt:CM240_0372

2. FAD nucleotidohydrolase (rxn00121_c), EC 3.6.1.18, 3.6.1.9
   FAD + H2O → FMN + AMP + 2 H+  (cytosol)

3. ATP:riboflavin 5'-phosphotransferase (rxn32424_c), EC 2.7.1.26
   Riboflavin + ATP ⇌ FMN + ADP  (cytosol)
   Genes: pra:PALO_10240 or gvg:HMPREF0421_20346 or sbr:SY1_23010

4. Fmn Hydrolase (rxn38689_c), EC 3.1.3.-, 3.1.3.102, 3.1.3.2
   H2O + FMN → Phosphate + H+ + Riboflavin  (cytosol)
   Genes: pra:PALO_10240

5. ATP:FMN adenylyltransferase (rxn33129_c), EC 2.7.7.2
   ATP + FMN → FAD + PPi  (cytosol)
   Genes: gvg:HMPREF0421_20346 or sbr:SY1_23010

Genes: pra:PALO_10240, gvg:HMPREF0421_20346, sbr:SY1_23010, clt:CM240_0372